Vitamin B2 metabolism in Streptococcus pasteurianus 651 SPAS 0 477 18720
Subsystem of AGORA2 Streptococcus pasteurianus 651 SPAS 0 477 18720, a genome-scale metabolic model of Streptococcus pasteurianus 651 SPAS 0 477 18720, version 2.01. It holds 10 reactions and 9 genes.

1. 3,4-Dihydroxy-2-butanone-4-phosphate synthase, EC 4.1.99.12
   D-ribulose 5-phosphate(2-) -> 3,4-dihydroxy-2-butanone 4-phosphate + Formate + proton  (cytosol)
   Genes: ADI20_RS10545 and ADI20_RS10545

2. riboflavin synthase, EC 2.5.1.9
   4-(1-D-Ribitylamino)-5-aminouracil + 3,4-dihydroxy-2-butanone 4-phosphate -> 6,7-Dimethyl-8-(1-D-ribityl)lumazine + 2 Water + hydrogenphosphate  (cytosol)
   Genes: ADI20_RS10550

3. riboflavin synthase, EC 2.5.1.9
   2 6,7-Dimethyl-8-(1-D-ribityl)lumazine -> 4-(1-D-Ribitylamino)-5-aminouracil + Riboflavin  (cytosol)
   Genes: ADI20_RS10540

4. Riboflavin Kinase, EC 2.7.1.26
   ATP + Riboflavin -> ADP + FMN + proton  (cytosol)
   Genes: ADI20_RS01370 and ADI20_RS01370

5. FMN Adenylyltransferase, EC 2.7.7.2
   ATP + FMN + proton -> Flavin adenine dinucleotide oxidized + Diphosphate  (cytosol)
   Genes: ADI20_RS01370 and ADI20_RS01370

6. Ferroxidase, EC 1.16.3.1
   4 Fe2+ + 4 proton + O2 -> 4 Fe3+ + 2 Water  (cytosol)
   Genes: ADI20_RS04975

7. GTP cyclohydrolase II, EC 3.5.4.25
   GTP + 3 Water -> 2,5-Diamino-6-hydroxy-4-(5-phosphoribosylamino)-pyrimidine + Formate + 2 proton + Diphosphate  (cytosol)
   Genes: ADI20_RS10545

8. diaminohydroxyphosphoribosylaminopyrimidine deaminase, EC 3.5.4.26
   2,5-Diamino-6-hydroxy-4-(5-phosphoribosylamino)-pyrimidine + Water + proton -> 5-Amino-6-(5-phosphoribosylamino)uracil + Ammonium  (cytosol)
   Genes: ADI20_RS10535 and ADI20_RS10535

9. 5-amino-6-(5-phosphoribosylamino)uracil reductase, EC 1.1.1.193
   5-Amino-6-(5-phosphoribosylamino)uracil + proton + Nicotinamide adenine dinucleotide phosphate - reduced -> 5-Amino-6-(5-phosphoribitylamino)uracil + Nicotinamide adenine dinucleotide phosphate  (cytosol)
   Genes: ADI20_RS10535

10. GTP diphosphokinase, EC 2.7.6.5
   ATP + GTP -> AMP + Guanosine 3-diphosphate 5-triphosphate + proton  (cytosol)
   Genes: ADI20_RS01545 or (ADI20_RS10110 or ADI20_RS02785)

Genes: ADI20_RS10535, ADI20_RS10545, ADI20_RS04975, ADI20_RS01370, ADI20_RS01545, ADI20_RS10110, ADI20_RS02785, ADI20_RS10550, ADI20_RS10540